v1 (niazchebuet/mazie_CH): Reactions with no subsystem (part 59 of 94)
Organism: Zea mays
2256 reactions and 3193 genes.

reaction | equation | compartment | EC | gene rule | PMID
MR00778[d] | Malonyl-[Acyl-Carrier Protein] + Cis-Delta9-Montanoyl-Acps ⇌ CO2 + Holo-Acp-Synthases + Cis-Delta11-3-Oxo-Melissoyl-Acps |  Mesophyll cytosol | - | LOC100280787 or LOC100279707 or LOC100280787 or LOC103638222 or LOC100280787 or LOC542018 or LOC100280787 or GRMZM2G111677 or LOC100280787 or LOC100286138 or LOC100280787 or LOC100286138 or LOC100280787 or LOC100383498 or LOC100280787 or LOC100285592 or LOC100280787 or AC233893.1_FGP003 or LOC100280787 or LOC103640425 or LOC100280787 or LOC100501899 or LOC100280787 or LOC100191621 or LOC100280787 or LOC100283134 or LOC100280787 or LOC100280304 or LOC100280787 or LOC100279917 or LOC100280787 or LOC100382314 or LOC100280787 or LOC100382638 or LOC100280787 or LOC103630762 or LOC100280787 or LOC100192519 or LOC100280787 or LOC100274137 or LOC100280787 or LOC100285225 or LOC100280787 or LOC100501504 or LOC100280787 or LOC100191738 or LOC100280787 or LOC100272813 or LOC100280787 or LOC100283095 or LOC100280787 or LOC100280714 or LOC100280787 or LOC100193451 or LOC100280787 or LOC100283031 or LOC100280787 or LOC100191595 or LOC100280787 or LOC103633519 or LOC100280787 or LOC100281769 or LOC100280787 or LOC100286157 or LOC100280787 or LOC100284244 or LOC100280787 or LOC100281789 or LOC100279707 or LOC103638222 or LOC100279707 or LOC542018 or LOC100279707 or GRMZM2G111677 or LOC100279707 or LOC100286138 or LOC100279707 or LOC100286138 or LOC100279707 or LOC100383498 or LOC100279707 or LOC100285592 or LOC100279707 or AC233893.1_FGP003 or LOC100279707 or LOC103640425 or LOC100279707 or LOC100501899 or LOC100279707 or LOC100191621 or LOC100279707 or LOC100283134 or LOC100279707 or LOC100280304 or LOC100279707 or LOC100279917 or LOC100279707 or LOC100382314 or LOC100279707 or LOC100382638 or LOC100279707 or LOC103630762 or LOC100279707 or LOC100192519 or LOC100279707 or LOC100274137 or LOC100279707 or LOC100285225 or LOC100279707 or LOC100501504 or LOC100279707 or LOC100191738 or LOC100279707 or LOC100272813 or LOC100279707 or LOC100283095 or LOC100279707 or LOC100280714 or LOC100279707 or LOC100193451 or LOC100279707 or LOC100283031 or LOC100279707 or LOC100191595 or LOC100279707 or LOC103633519 or LOC100279707 or LOC100281769 or LOC100279707 or LOC100286157 or LOC100279707 or LOC100284244 or LOC100279707 or LOC100281789 or LOC103638222 or LOC542018 or LOC103638222 or GRMZM2G111677 or LOC103638222 or LOC100286138 or LOC103638222 or LOC100286138 or LOC103638222 or LOC100383498 or LOC103638222 or LOC100285592 or LOC103638222 or AC233893.1_FGP003 or LOC103638222 or LOC103640425 or LOC103638222 or LOC100501899 or LOC103638222 or LOC100191621 or LOC103638222 or LOC100283134 or LOC103638222 or LOC100280304 or LOC103638222 or LOC100279917 or LOC103638222 or LOC100382314 or LOC103638222 or LOC100382638 or LOC103638222 or LOC103630762 or LOC103638222 or LOC100192519 or LOC103638222 or LOC100274137 or LOC103638222 or LOC100285225 or LOC103638222 or LOC100501504 or LOC103638222 or LOC100191738 or LOC103638222 or LOC100272813 or LOC103638222 or LOC100283095 or LOC103638222 or LOC100280714 or LOC103638222 or LOC100193451 or LOC103638222 or LOC100283031 or LOC103638222 or LOC100191595 or LOC103638222 or LOC103633519 or LOC103638222 or LOC100281769 or LOC103638222 or LOC100286157 or LOC103638222 or LOC100284244 or LOC103638222 or LOC100281789 or LOC542018 or GRMZM2G111677 or LOC542018 or LOC100286138 or LOC542018 or LOC100286138 or LOC542018 or LOC100383498 or LOC542018 or LOC100285592 or LOC542018 or AC233893.1_FGP003 or LOC542018 or LOC103640425 or LOC542018 or LOC100501899 or LOC542018 or LOC100191621 or LOC542018 or LOC100283134 or LOC542018 or LOC100280304 or LOC542018 or LOC100279917 or LOC542018 or LOC100382314 or LOC542018 or LOC100382638 or LOC542018 or LOC103630762 or LOC542018 or LOC100192519 or LOC542018 or LOC100274137 or LOC542018 or LOC100285225 or LOC542018 or LOC100501504 or LOC542018 or LOC100191738 or LOC542018 or LOC100272813 or LOC542018 or LOC100283095 or LOC542018 or LOC100280714 or LOC542018 or LOC100193451 or LOC542018 or LOC100283031 or LOC542018 or LOC100191595 or LOC542018 or LOC103633519 or LOC542018 or LOC100281769 or LOC542018 or LOC100286157 or LOC542018 or LOC100284244 or LOC542018 or LOC100281789 or GRMZM2G111677 or LOC100286138 or GRMZM2G111677 or LOC100286138 or GRMZM2G111677 or LOC100383498 or GRMZM2G111677 or LOC100285592 or GRMZM2G111677 or AC233893.1_FGP003 or GRMZM2G111677 or LOC103640425 or GRMZM2G111677 or LOC100501899 or GRMZM2G111677 or LOC100191621 or GRMZM2G111677 or LOC100283134 or GRMZM2G111677 or LOC100280304 or GRMZM2G111677 or LOC100279917 or GRMZM2G111677 or LOC100382314 or GRMZM2G111677 or LOC100382638 or GRMZM2G111677 or LOC103630762 or GRMZM2G111677 or LOC100192519 or GRMZM2G111677 or LOC100274137 or GRMZM2G111677 or LOC100285225 or GRMZM2G111677 or LOC100501504 or GRMZM2G111677 or LOC100191738 or GRMZM2G111677 or LOC100272813 or GRMZM2G111677 or LOC100283095 or GRMZM2G111677 or LOC100280714 or GRMZM2G111677 or LOC100193451 or GRMZM2G111677 or LOC100283031 or GRMZM2G111677 or LOC100191595 or GRMZM2G111677 or LOC103633519 or GRMZM2G111677 or LOC100281769 or GRMZM2G111677 or LOC100286157 or GRMZM2G111677 or LOC100284244 or GRMZM2G111677 or LOC100281789 or LOC100286138 or LOC100286138 or LOC100286138 or LOC100383498 or LOC100286138 or LOC100285592 or LOC100286138 or AC233893.1_FGP003 or LOC100286138 or LOC103640425 or LOC100286138 or LOC100501899 or LOC100286138 or LOC100191621 or LOC100286138 or LOC100283134 or LOC100286138 or LOC100280304 or LOC100286138 or LOC100279917 or LOC100286138 or LOC100382314 or LOC100286138 or LOC100382638 or LOC100286138 or LOC103630762 or LOC100286138 or LOC100192519 or LOC100286138 or LOC100274137 or LOC100286138 or LOC100285225 or LOC100286138 or LOC100501504 or LOC100286138 or LOC100191738 or LOC100286138 or LOC100272813 or LOC100286138 or LOC100283095 or LOC100286138 or LOC100280714 or LOC100286138 or LOC100193451 or LOC100286138 or LOC100283031 or LOC100286138 or LOC100191595 or LOC100286138 or LOC103633519 or LOC100286138 or LOC100281769 or LOC100286138 or LOC100286157 or LOC100286138 or LOC100284244 or LOC100286138 or LOC100281789 or LOC100286138 or LOC100383498 or LOC100286138 or LOC100285592 or LOC100286138 or AC233893.1_FGP003 or LOC100286138 or LOC103640425 or LOC100286138 or LOC100501899 or LOC100286138 or LOC100191621 or LOC100286138 or LOC100283134 or LOC100286138 or LOC100280304 or LOC100286138 or LOC100279917 or LOC100286138 or LOC100382314 or LOC100286138 or LOC100382638 or LOC100286138 or LOC103630762 or LOC100286138 or LOC100192519 or LOC100286138 or LOC100274137 or LOC100286138 or LOC100285225 or LOC100286138 or LOC100501504 or LOC100286138 or LOC100191738 or LOC100286138 or LOC100272813 or LOC100286138 or LOC100283095 or LOC100286138 or LOC100280714 or LOC100286138 or LOC100193451 or LOC100286138 or LOC100283031 or LOC100286138 or LOC100191595 or LOC100286138 or LOC103633519 or LOC100286138 or LOC100281769 or LOC100286138 or LOC100286157 or LOC100286138 or LOC100284244 or LOC100286138 or LOC100281789 or LOC100383498 or LOC100285592 or LOC100383498 or AC233893.1_FGP003 or LOC100383498 or LOC103640425 or LOC100383498 or LOC100501899 or LOC100383498 or LOC100191621 or LOC100383498 or LOC100283134 or LOC100383498 or LOC100280304 or LOC100383498 or LOC100279917 or LOC100383498 or LOC100382314 or LOC100383498 or LOC100382638 or LOC100383498 or LOC103630762 or LOC100383498 or LOC100192519 or LOC100383498 or LOC100274137 or LOC100383498 or LOC100285225 or LOC100383498 or LOC100501504 or LOC100383498 or LOC100191738 or LOC100383498 or LOC100272813 or LOC100383498 or LOC100283095 or LOC100383498 or LOC100280714 or LOC100383498 or LOC100193451 or LOC100383498 or LOC100283031 or LOC100383498 or LOC100191595 or LOC100383498 or LOC103633519 or LOC100383498 or LOC100281769 or LOC100383498 or LOC100286157 or LOC100383498 or LOC100284244 or LOC100383498 or LOC100281789 or LOC100285592 or AC233893.1_FGP003 or LOC100285592 or LOC103640425 or LOC100285592 or LOC100501899 or LOC100285592 or LOC100191621 or LOC100285592 or LOC100283134 or LOC100285592 or LOC100280304 or LOC100285592 or LOC100279917 or LOC100285592 or LOC100382314 or LOC100285592 or LOC100382638 or LOC100285592 or LOC103630762 or LOC100285592 or LOC100192519 or LOC100285592 or LOC100274137 or LOC100285592 or LOC100285225 or LOC100285592 or LOC100501504 or LOC100285592 or LOC100191738 or LOC100285592 or LOC100272813 or LOC100285592 or LOC100283095 or LOC100285592 or LOC100280714 or LOC100285592 or LOC100193451 or LOC100285592 or LOC100283031 or LOC100285592 or LOC100191595 or LOC100285592 or LOC103633519 or LOC100285592 or LOC100281769 or LOC100285592 or LOC100286157 or LOC100285592 or LOC100284244 or LOC100285592 or LOC100281789 or AC233893.1_FGP003 or LOC103640425 or AC233893.1_FGP003 or LOC100501899 or AC233893.1_FGP003 or LOC100191621 or AC233893.1_FGP003 or LOC100283134 or AC233893.1_FGP003 or LOC100280304 or AC233893.1_FGP003 or LOC100279917 or AC233893.1_FGP003 or LOC100382314 or AC233893.1_FGP003 or LOC100382638 or AC233893.1_FGP003 or LOC103630762 or AC233893.1_FGP003 or LOC100192519 or AC233893.1_FGP003 or LOC100274137 or AC233893.1_FGP003 or LOC100285225 or AC233893.1_FGP003 or LOC100501504 or AC233893.1_FGP003 or LOC100191738 or AC233893.1_FGP003 or LOC100272813 or AC233893.1_FGP003 or LOC100283095 or AC233893.1_FGP003 or LOC100280714 or AC233893.1_FGP003 or LOC100193451 or AC233893.1_FGP003 or LOC100283031 or AC233893.1_FGP003 or LOC100191595 or AC233893.1_FGP003 or LOC103633519 or AC233893.1_FGP003 or LOC100281769 or AC233893.1_FGP003 or LOC100286157 or AC233893.1_FGP003 or LOC100284244 or AC233893.1_FGP003 or LOC100281789 or LOC103640425 or LOC100501899 or LOC103640425 or LOC100191621 or LOC103640425 or LOC100283134 or LOC103640425 or LOC100280304 or LOC103640425 or LOC100279917 or LOC103640425 or LOC100382314 or LOC103640425 or LOC100382638 or LOC103640425 or LOC103630762 or LOC103640425 or LOC100192519 or LOC103640425 or LOC100274137 or LOC103640425 or LOC100285225 or LOC103640425 or LOC100501504 or LOC103640425 or LOC100191738 or LOC103640425 or LOC100272813 or LOC103640425 or LOC100283095 or LOC103640425 or LOC100280714 or LOC103640425 or LOC100193451 or LOC103640425 or LOC100283031 or LOC103640425 or LOC100191595 or LOC103640425 or LOC103633519 or LOC103640425 or LOC100281769 or LOC103640425 or LOC100286157 or LOC103640425 or LOC100284244 or LOC103640425 or LOC100281789 or LOC100501899 or LOC100191621 or LOC100501899 or LOC100283134 or LOC100501899 or LOC100280304 or LOC100501899 or LOC100279917 or LOC100501899 or LOC100382314 or LOC100501899 or LOC100382638 or LOC100501899 or LOC103630762 or LOC100501899 or LOC100192519 or LOC100501899 or LOC100274137 or LOC100501899 or LOC100285225 or LOC100501899 or LOC100501504 or LOC100501899 or LOC100191738 or LOC100501899 or LOC100272813 or LOC100501899 or LOC100283095 or LOC100501899 or LOC100280714 or LOC100501899 or LOC100193451 or LOC100501899 or LOC100283031 or LOC100501899 or LOC100191595 or LOC100501899 or LOC103633519 or LOC100501899 or LOC100281769 or LOC100501899 or LOC100286157 or LOC100501899 or LOC100284244 or LOC100501899 or LOC100281789 or LOC100191621 or LOC100283134 or LOC100191621 or LOC100280304 or LOC100191621 or LOC100279917 or LOC100191621 or LOC100382314 or LOC100191621 or LOC100382638 or LOC100191621 or LOC103630762 or LOC100191621 or LOC100192519 or LOC100191621 or LOC100274137 or LOC100191621 or LOC100285225 or LOC100191621 or LOC100501504 or LOC100191621 or LOC100191738 or LOC100191621 or LOC100272813 or LOC100191621 or LOC100283095 or LOC100191621 or LOC100280714 or LOC100191621 or LOC100193451 or LOC100191621 or LOC100283031 or LOC100191621 or LOC100191595 or LOC100191621 or LOC103633519 or LOC100191621 or LOC100281769 or LOC100191621 or LOC100286157 or LOC100191621 or LOC100284244 or LOC100191621 or LOC100281789 or LOC100283134 or LOC100280304 or LOC100283134 or LOC100279917 or LOC100283134 or LOC100382314 or LOC100283134 or LOC100382638 or LOC100283134 or LOC103630762 or LOC100283134 or LOC100192519 or LOC100283134 or LOC100274137 or LOC100283134 or LOC100285225 or LOC100283134 or LOC100501504 or LOC100283134 or LOC100191738 or LOC100283134 or LOC100272813 or LOC100283134 or LOC100283095 or LOC100283134 or LOC100280714 or LOC100283134 or LOC100193451 or LOC100283134 or LOC100283031 or LOC100283134 or LOC100191595 or LOC100283134 or LOC103633519 or LOC100283134 or LOC100281769 or LOC100283134 or LOC100286157 or LOC100283134 or LOC100284244 or LOC100283134 or LOC100281789 or LOC100280304 or LOC100279917 or LOC100280304 or LOC100382314 or LOC100280304 or LOC100382638 or LOC100280304 or LOC103630762 or LOC100280304 or LOC100192519 or LOC100280304 or LOC100274137 or LOC100280304 or LOC100285225 or LOC100280304 or LOC100501504 or LOC100280304 or LOC100191738 or LOC100280304 or LOC100272813 or LOC100280304 or LOC100283095 or LOC100280304 or LOC100280714 or LOC100280304 or LOC100193451 or LOC100280304 or LOC100283031 or LOC100280304 or LOC100191595 or LOC100280304 or LOC103633519 or LOC100280304 or LOC100281769 or LOC100280304 or LOC100286157 or LOC100280304 or LOC100284244 or LOC100280304 or LOC100281789 or LOC100279917 or LOC100382314 or LOC100279917 or LOC100382638 or LOC100279917 or LOC103630762 or LOC100279917 or LOC100192519 or LOC100279917 or LOC100274137 or LOC100279917 or LOC100285225 or LOC100279917 or LOC100501504 or LOC100279917 or LOC100191738 or LOC100279917 or LOC100272813 or LOC100279917 or LOC100283095 or LOC100279917 or LOC100280714 or LOC100279917 or LOC100193451 or LOC100279917 or LOC100283031 or LOC100279917 or LOC100191595 or LOC100279917 or LOC103633519 or LOC100279917 or LOC100281769 or LOC100279917 or LOC100286157 or LOC100279917 or LOC100284244 or LOC100279917 or LOC100281789 or LOC100382314 or LOC100382638 or LOC100382314 or LOC103630762 or LOC100382314 or LOC100192519 or LOC100382314 or LOC100274137 or LOC100382314 or LOC100285225 or LOC100382314 or LOC100501504 or LOC100382314 or LOC100191738 or LOC100382314 or LOC100272813 or LOC100382314 or LOC100283095 or LOC100382314 or LOC100280714 or LOC100382314 or LOC100193451 or LOC100382314 or LOC100283031 or LOC100382314 or LOC100191595 or LOC100382314 or LOC103633519 or LOC100382314 or LOC100281769 or LOC100382314 or LOC100286157 or LOC100382314 or LOC100284244 or LOC100382314 or LOC100281789 or LOC100382638 or LOC103630762 or LOC100382638 or LOC100192519 or LOC100382638 or LOC100274137 or LOC100382638 or LOC100285225 or LOC100382638 or LOC100501504 or LOC100382638 or LOC100191738 or LOC100382638 or LOC100272813 or LOC100382638 or LOC100283095 or LOC100382638 or LOC100280714 or LOC100382638 or LOC100193451 or LOC100382638 or LOC100283031 or LOC100382638 or LOC100191595 or LOC100382638 or LOC103633519 or LOC100382638 or LOC100281769 or LOC100382638 or LOC100286157 or LOC100382638 or LOC100284244 or LOC100382638 or LOC100281789 or LOC103630762 or LOC100192519 or LOC103630762 or LOC100274137 or LOC103630762 or LOC100285225 or LOC103630762 or LOC100501504 or LOC103630762 or LOC100191738 or LOC103630762 or LOC100272813 or LOC103630762 or LOC100283095 or LOC103630762 or LOC100280714 or LOC103630762 or LOC100193451 or LOC103630762 or LOC100283031 or LOC103630762 or LOC100191595 or LOC103630762 or LOC103633519 or LOC103630762 or LOC100281769 or LOC103630762 or LOC100286157 or LOC103630762 or LOC100284244 or LOC103630762 or LOC100281789 or LOC100192519 or LOC100274137 or LOC100192519 or LOC100285225 or LOC100192519 or LOC100501504 or LOC100192519 or LOC100191738 or LOC100192519 or LOC100272813 or LOC100192519 or LOC100283095 or LOC100192519 or LOC100280714 or LOC100192519 or LOC100193451 or LOC100192519 or LOC100283031 or LOC100192519 or LOC100191595 or LOC100192519 or LOC103633519 or LOC100192519 or LOC100281769 or LOC100192519 or LOC100286157 or LOC100192519 or LOC100284244 or LOC100192519 or LOC100281789 or LOC100274137 or LOC100285225 or LOC100274137 or LOC100501504 or LOC100274137 or LOC100191738 or LOC100274137 or LOC100272813 or LOC100274137 or LOC100283095 or LOC100274137 or LOC100280714 or LOC100274137 or LOC100193451 or LOC100274137 or LOC100283031 or LOC100274137 or LOC100191595 or LOC100274137 or LOC103633519 or LOC100274137 or LOC100281769 or LOC100274137 or LOC100286157 or LOC100274137 or LOC100284244 or LOC100274137 or LOC100281789 or LOC100285225 or LOC100501504 or LOC100285225 or LOC100191738 or LOC100285225 or LOC100272813 or LOC100285225 or LOC100283095 or LOC100285225 or LOC100280714 or LOC100285225 or LOC100193451 or LOC100285225 or LOC100283031 or LOC100285225 or LOC100191595 or LOC100285225 or LOC103633519 or LOC100285225 or LOC100281769 or LOC100285225 or LOC100286157 or LOC100285225 or LOC100284244 or LOC100285225 or LOC100281789 or LOC100501504 or LOC100191738 or LOC100501504 or LOC100272813 or LOC100501504 or LOC100283095 or LOC100501504 or LOC100280714 or LOC100501504 or LOC100193451 or LOC100501504 or LOC100283031 or LOC100501504 or LOC100191595 or LOC100501504 or LOC103633519 or LOC100501504 or LOC100281769 or LOC100501504 or LOC100286157 or LOC100501504 or LOC100284244 or LOC100501504 or LOC100281789 or LOC100191738 or LOC100272813 or LOC100191738 or LOC100283095 or LOC100191738 or LOC100280714 or LOC100191738 or LOC100193451 or LOC100191738 or LOC100283031 or LOC100191738 or LOC100191595 or LOC100191738 or LOC103633519 or LOC100191738 or LOC100281769 or LOC100191738 or LOC100286157 or LOC100191738 or LOC100284244 or LOC100191738 or LOC100281789 or LOC100272813 or LOC100283095 or LOC100272813 or LOC100280714 or LOC100272813 or LOC100193451 or LOC100272813 or LOC100283031 or LOC100272813 or LOC100191595 or LOC100272813 or LOC103633519 or LOC100272813 or LOC100281769 or LOC100272813 or LOC100286157 or LOC100272813 or LOC100284244 or LOC100272813 or LOC100281789 or LOC100283095 or LOC100280714 or LOC100283095 or LOC100193451 or LOC100283095 or LOC100283031 or LOC100283095 or LOC100191595 or LOC100283095 or LOC103633519 or LOC100283095 or LOC100281769 or LOC100283095 or LOC100286157 or LOC100283095 or LOC100284244 or LOC100283095 or LOC100281789 or LOC100280714 or LOC100193451 or LOC100280714 or LOC100283031 or LOC100280714 or LOC100191595 or LOC100280714 or LOC103633519 or LOC100280714 or LOC100281769 or LOC100280714 or LOC100286157 or LOC100280714 or LOC100284244 or LOC100280714 or LOC100281789 or LOC100193451 or LOC100283031 or LOC100193451 or LOC100191595 or LOC100193451 or LOC103633519 or LOC100193451 or LOC100281769 or LOC100193451 or LOC100286157 or LOC100193451 or LOC100284244 or LOC100193451 or LOC100281789 or LOC100283031 or LOC100191595 or LOC100283031 or LOC103633519 or LOC100283031 or LOC100281769 or LOC100283031 or LOC100286157 or LOC100283031 or LOC100284244 or LOC100283031 or LOC100281789 or LOC100191595 or LOC103633519 or LOC100191595 or LOC100281769 or LOC100191595 or LOC100286157 or LOC100191595 or LOC100284244 or LOC100191595 or LOC100281789 or LOC103633519 or LOC100281769 or LOC103633519 or LOC100286157 or LOC103633519 or LOC100284244 or LOC103633519 or LOC100281789 or LOC100281769 or LOC100286157 or LOC100281769 or LOC100284244 or LOC100281769 or LOC100281789 or LOC100286157 or LOC100284244 or LOC100286157 or LOC100281789 or LOC100284244 or LOC100281789 | -
MR00785[d] | NADPH + Cis-Delta11-3-Oxo-Melissoyl-Acps ⇌ NADP + Cis-Delta11-3-Hydroxymelissoyl-Acps |  Mesophyll cytosol | - | LOC100273168 or LOC100272980 or LOC100273168 or LOC100272980 or LOC100273168 or LOC100274506 or LOC100273168 or LOC103646607 or LOC100272980 or LOC100272980 or LOC100272980 or LOC100274506 or LOC100272980 or LOC103646607 or LOC100272980 or LOC100274506 or LOC100272980 or LOC103646607 or LOC100274506 or LOC103646607 | -